Histidine metabolism in Salmonella enterica subsp enterica serovar Enteritidis str 62 1976
Subsystem of AGORA2 Salmonella enterica subsp enterica serovar Enteritidis str 62 1976, a genome-scale metabolic model of Salmonella enterica subsp enterica serovar Enteritidis str 62 1976, version 2.01. It holds 17 reactions and 15 genes.

1. ATP phosphoribosyltransferase, EC 2.4.2.17
   ATP + 5-Phospho-alpha-D-ribose 1-diphosphate -> Diphosphate + 1-(5-Phosphoribosyl)-ATP  (cytosol)
   Genes: 1079476.3.1237_1.peg

2. phosphoribosyl-ATP pyrophosphatase, EC 3.6.1.31
   H2O + 1-(5-Phosphoribosyl)-ATP -> H+ + Diphosphate + 1-(5-Phosphoribosyl)-AMP  (cytosol)
   Genes: 1079476.3.1244_5_4.peg

3. phosphoribosyl-AMP cyclohydrolase, EC 3.5.4.19
   H2O + 1-(5-Phosphoribosyl)-AMP -> 1-(5-Phosphoribosyl)-5-[(5-phosphoribosylamino)methylideneamino]imidazole-4-carboxamide  (cytosol)
   Genes: 1079476.3.1244_5_4.peg

4. 1-(5-phosphoribosyl)-5-[(5-phosphoribosylamino)methylideneamino)imidazole-4-carboxamide isomerase, EC 5.3.1.16
   1-(5-Phosphoribosyl)-5-[(5-phosphoribosylamino)methylideneamino]imidazole-4-carboxamide <-> 5-[(5-phospho-1-deoxyribulos-1-ylamino)methylideneamino]-1-(5-phosphoribosyl)imidazole-4-carboxamide  (cytosol)
   Genes: 1079476.3.1242_6.peg

5. Imidazole-glycerol-3-phosphate synthase, EC 2.4.2.-
   L-glutamine + 5-[(5-phospho-1-deoxyribulos-1-ylamino)methylideneamino]-1-(5-phosphoribosyl)imidazole-4-carboxamide -> 5-Amino-1-(5-Phospho-D-ribosyl)imidazole-4-carboxamide + D-erythro-1-(Imidazol-4-yl)glycerol 3-phosphate + L-glutamate + H+  (cytosol)
   Genes: 1079476.3.1241_7.peg

6. imidazoleglycerol-phosphate dehydratase, EC 4.2.1.19
   D-erythro-1-(Imidazol-4-yl)glycerol 3-phosphate -> H2O + 3-(Imidazol-4-yl)-2-oxopropyl phosphate  (cytosol)
   Genes: 1079476.3.1240_11_8.peg

7. Histidinol-phosphate aminotransferase (EC 2.6.1.9)
   2-Oxoglutarate + L-Histidinol phosphate <-> L-glutamate + 3-(Imidazol-4-yl)-2-oxopropyl phosphate  (cytosol)
   Genes: 1079476.3.1239_9.peg

8. histidinol-phosphatase, EC 3.1.3.15
   H2O + L-Histidinol phosphate -> L-Histidinol + phosphate  (cytosol)
   Genes: 1079476.3.1240_11_8.peg

9. histidinol dehydrogenase, EC 1.1.1.23
   H2O + L-Histidinol + 2 NAD+ -> 3 H+ + L-histidine + 2 NADH  (cytosol)
   Genes: 1079476.3.1238_15.peg

10. Histidase, EC 4.3.1.3
   L-histidine -> Ammonium + Urocanate  (cytosol)
   Genes: SEEE1976_RS43515

11. Urocanase, EC 4.2.1.49
   H2O + Urocanate -> 4-Imidazolone-5-propanoate  (cytosol)
   Genes: SEEE1976_RS43520

12. Imidazolonepropionase, EC 3.5.2.7
   4-Imidazolone-5-propanoate + H2O -> N-Formimidoyl-L-glutamate + H+  (cytosol)
   Genes: SEEE1976_RS43535

13. formimidoylglutamase, EC 3.5.3.8
   N-Formimidoyl-L-glutamate + H2O + H+ -> Formamide + L-glutamate  (cytosol)
   Genes: SEEE1976_RS43530

14. L-histidinol:NAD+ oxidoreductase
   L-Histidinol + NAD+ <-> H+ + L-Histidinal + NADH  (cytosol)
   Genes: SEEE1976_RS29865

15. L-histidinal:NAD+ oxidoreductase
   H2O + L-Histidinal + NAD+ -> 2 H+ + L-histidine + NADH  (cytosol)
   Genes: SEEE1976_RS29865

16. Imidazole Acetaldeyde Dehydrogenase, EC 1.2.1.3
   H2O + imidazole-4-acetaldehyde + NAD+ -> 2 H+ + imidazol-4-ylacetate + NADH  (cytosol)
   Genes: SEEE1976_RS36510

17. iad[c] amidohydrolase, EC 3.5.1.4
   H2O + Indole-3-acetamide -> indole-3-acetate + Ammonium  (cytosol)
   Genes: SEEE1976_RS43945 or SEEE1976_RS44380

Genes: 1079476.3.1237_1.peg, SEEE1976_RS43530, SEEE1976_RS43515, 1079476.3.1238_15.peg, SEEE1976_RS29865, 1079476.3.1240_11_8.peg, 1079476.3.1239_9.peg, 1079476.3.1241_7.peg, SEEE1976_RS36510, SEEE1976_RS43945, SEEE1976_RS44380, SEEE1976_RS43535, 1079476.3.1244_5_4.peg, 1079476.3.1242_6.peg, SEEE1976_RS43520